One subsystem of Path2Models BMID000000140226, a genome-scale metabolic model of Streptococcus sanguinis (strain SK36): 1 reaction and 1 gene.
The model assigns no subsystems; reactions are grouped by the KEGG pathway of their KEGG reaction, so a group may be only a fragment of its pathway. Arrows are two-way because the pipeline did not curate directions.

reaction | equation | compartment | EC | gene rule | PMID
R06891 | H(+) + NADH(2-) + 4'-hydroxyacetophenone <=> 4-(1-hydroxyethyl)phenol + NAD(+) | intracellular | 1.1.1.- | SSA_1386 | -

Subsystem: Bisphenol degradation